Path2Models BMID000000141327: Insect hormone biosynthesis
Organism: Enterobacter aerogenes (strain ATCC 13048 / DSM 30053 / JCM 1235 / KCTC 2190 / NBRC 13534 / NCIMB 10102 / NCTC 10006)
1 reaction.
The model assigns no subsystems; reactions are grouped by the KEGG pathway of their KEGG reaction, so a group may be only a fragment of its pathway. Arrows are two-way because the pipeline did not curate directions.

1. 2-trans,6-trans-farnesol:NADP+ 1-oxidoreductase, EC 1.1.1.216
   H(+) + (2E,6E)-farnesal + NADPH <=> (2E,6E)-farnesol + NADP(+)  (intracellular)